16bestgem Phaeodactylum tricornutum: phosphatidylcholine biosynthesis II
Organism: Phaeodactylum tricornutum
4 reactions and 8 genes.

1. S-Adenosyl-L-methionine:ethanolamine-phosphate N-methyltransferase
   S-adenosyl-L-methionine + O-phosphoethanolamine -> H+ + S-adenosyl-L-homocysteine + N-methylethanolamine phosphate  (cytosol)
   Genes: (PHATRDRAFT_20470 and PHATR_33530) or (PHATRDRAFT_48977) or (PHATRDRAFT_48704)

2. S-Adenosyl-L-methionine:methylethanolamine phosphate
   S-adenosyl-L-methionine + N-methylethanolamine phosphate -> H+ + N-dimethylethanolamine phosphate + S-adenosyl-L-homocysteine  (cytosol)
   Genes: (PHATRDRAFT_48977) or (PHATRDRAFT_20470 and PHATR_33530) or (PHATRDRAFT_48704)

3. S-Adenosyl-L-methionine:phosphodimethylethanolamine
   S-adenosyl-L-methionine + N-dimethylethanolamine phosphate -> H+ + S-adenosyl-L-homocysteine + phosphocholine  (cytosol)
   Genes: (PHATRDRAFT_48977) or (PHATRDRAFT_20470 and PHATR_33530) or (PHATRDRAFT_48704)

4. CDPcholine:1,2-diacylglycerol cholinephosphotransferase
   a 1,2-diacyl-sn-glycerol + CDP-choline <-> a phosphatidylcholine + CMP + H+  (cytosol)
   Genes: (PHATRDRAFT_bd559) or (PHATRDRAFT_7678) or (PHATRDRAFT_33864) or (PHATRDRAFT_37086)